1897011.0 (lanl/friendlyNets): Biotin metabolism
Organism: Oscillibacter sp. 57_20
3 reactions and 1 gene.
The model file names no subsystems; reactions are grouped by the subsystem or pathway that their identifiers have in BiGG, VMH, KEGG or MetaCyc, so a group may be only a fragment of its pathway.

1. Biotin:CoA ligase (AMP-forming) (rxn00792_c0), EC 6.2.1.11, 6.3.4.10, 6.3.4.11
   BIOT + ATP -> PPi + Biotinyl-5-AMP  (cytosol)
   Genes: OLA41687.1

2. Biotinyl-5'-AMP:apo-[carboxylase] ligase (AMP-forming) (rxn06864_c0), EC 6.3.4.10, 6.3.4.11, 6.3.4.15
   Biotinyl-5-AMP + Apo-[carboxylase] <-> AMP + H+ + Holo-[carboxylase]  (cytosol)
   Genes: OLA41687.1

3. S-Adenosyl-L-methionine:8-amino-7-oxononanoate aminotransferase (rxn02312_c0), EC 2.6.1.62
   8-Amino-7-oxononanoate + S-Adenosyl-L-methionine -> 7-8-Diaminononanoate + S-Adenosyl-4-methylthio-2-oxobutanoate  (cytosol)